One subsystem of HOT1A3_Union_gapfill_model_SEED_model (wosnat/HOT1A3-model), a genome-scale metabolic model of an organism or community that the file does not name: 17 reactions and 26 genes.
The model file names no subsystems; reactions are grouped by the subsystem or pathway that their identifiers have in BiGG, VMH, KEGG or MetaCyc, so a group may be only a fragment of its pathway.

1. chorismate:L-glutamine aminotransferase, EC 2.6.1.85
   L-Glutamine + Chorismate <=> L-Glutamate + ADC  (cytosol_0)
   Genes: ACZ81_RS12715 or ACZ81_RS01915 or ACZ81_RS10125 or ACZ81_RS06910

2. 7,8-dihydropteroate:L-glutamate ligase (ADP-forming), EC 6.3.2.12, 6.3.2.17
   ATP + L-Glutamate + Dihydropteroate => ADP + Phosphate + H+ + Dihydrofolate  (cytosol_0)
   Genes: ACZ81_RS12280

3. Tetrahydrofolate:L-glutamate gamma-ligase (ADP-forming), EC 6.3.2.17
   ATP + L-Glutamate + Tetrahydrofolate => ADP + Phosphate + H+ + THF-L-glutamate  (cytosol_0)
   Genes: ACZ81_RS12280

4. 4-amino-4-deoxychorismate pyruvate-lyase, EC 4.1.3.38
   ADC => Pyruvate + H+ + ABEE  (cytosol_0)
   Genes: ACZ81_RS08580

5. 2 amino 4 hydroxy 6 hydroxymethyl 7 8 dihydropteridine diphosphate 4 aminobenzoate 2 amino 4 hydroxydihydropteridine 6 methenyltransferase, EC 2.5.1.15
   ABEE + 2-Amino-4-hydroxy-6-hydroxymethyl-7-8-dihydropteridinediphosphate => PPi + H+ + Dihydropteroate  (cytosol_0)
   Genes: ACZ81_RS10680 or ACZ81_RS09385

6. 2 amino 4 hydroxy 6 hydroxymethyl 7 8 dihydropteridine 4 aminobenzoate 2 amino 4 hydroxydihydropteridine 6 methenyltransferase, EC 2.5.1.15
   ABEE + 6-hydroxymethyl dihydropterin <=> H2O + Dihydropteroate  (cytosol_0)
   Genes: ACZ81_RS10680 or ACZ81_RS09385

7. GTP 8 9 hydrolase, EC 3.5.4.16
   H2O + GTP => Formamidopyrimidine nucleoside triphosphate  (cytosol_0)
   Genes: ACZ81_RS18145 or ACZ81_RS18665

8. formamidopyrimidine nucleoside triphosphate amidohydrolase, EC 3.5.4.16
   H2O + Formamidopyrimidine nucleoside triphosphate <=> Formate + H+ + 2,5-Diaminopyrimidine nucleoside triphosphate  (cytosol_0)
   Genes: ACZ81_RS18665 or ACZ81_RS18145

9. 2 5 Diaminopyrimidine nucleoside triphosphate mutase, EC 3.5.4.16
   2,5-Diaminopyrimidine nucleoside triphosphate <=> 2,5-Diamino-6-(5'-triphosphoryl-3',4'-trihydroxy-2'-oxopentyl)- amino-4-oxopyrimidine  (cytosol_0)
   Genes: ACZ81_RS18665 or ACZ81_RS18145

10. 2 Amino 4 hydroxy 6 erythro 1 2 3 trihydroxypropyl dihydropteridine triphosphate hydrolase, EC 3.5.4.16
   2,5-Diamino-6-(5'-triphosphoryl-3',4'-trihydroxy-2'-oxopentyl)- amino-4-oxopyrimidine => H2O + 7,8-Dihydroneopterin 3'-triphosphate  (cytosol_0)
   Genes: ACZ81_RS18145 or ACZ81_RS18665

11. Dihydroneopterin triphosphate pyrophosphatase, EC 3.6.1.-, 3.6.1.67
   H2O + 7,8-Dihydroneopterin 3'-triphosphate => PPi + 2 H+ + Dihydroneopterin phosphate  (cytosol_0)
   Genes: ACZ81_RS19355 or ACZ81_RS06390 or ACZ81_RS02805 or ACZ81_RS02185 or ACZ81_RS08155 or ACZ81_RS17680 or ACZ81_RS19365

12. Dihydroneopterin monophosphate dephosphorylase, EC 3.6.1.-
   H2O + Dihydroneopterin phosphate => Phosphate + Dihydroneopterin  (cytosol_0)
   Genes: ACZ81_RS19355 or ACZ81_RS02185 or ACZ81_RS02805 or ACZ81_RS17680 or ACZ81_RS19365 or ACZ81_RS08155

13. 2 amino 4 hydroxy 6 D erythro 1 2 3 trihydroxypropyl 7 8 dihydropteridine glycolaldehyde lyase, EC 4.1.2.25
   Dihydroneopterin <=> Glycolaldehyde + 6-hydroxymethyl dihydropterin  (cytosol_0)
   Genes: ACZ81_RS03295

14. ATP 2 amino 4 hydroxy 6 hydroxymethyl 7 8 dihydropteridine 6 pyrophosphotransferase, EC 2.7.6.3
   ATP + 6-hydroxymethyl dihydropterin => AMP + H+ + 2-Amino-4-hydroxy-6-hydroxymethyl-7-8-dihydropteridinediphosphate  (cytosol_0)
   Genes: ACZ81_RS03300 or ACZ81_RS17820

15. 2 amino 4 hydroxy 6 erythro 1 2 3 trihydroxypropyl dihydropteridine triphosphate lyase, EC 4.2.3.12
   7,8-Dihydroneopterin 3'-triphosphate <=> Triphosphate + 6-Pyruvoyltetrahydropterin  (cytosol_0)
   Genes: ACZ81_RS09985

16. 2 Amino 4 hydroxy 6 erythro 1 2 3 trihydroxypropyl dihydropteridine triphosphate phosphohydrolase alkaline optimum, EC 3.1.3.1
   3 H2O + 7,8-Dihydroneopterin 3'-triphosphate => 3 Phosphate + 3 H+ + Dihydroneopterin  (cytosol_0)
   Genes: ACZ81_RS11835 or ACZ81_RS14895 or ACZ81_RS13675 or ACZ81_RS17380

17. 7 aminomethyl 7 carbaguanine NADP plus oxidoreductase, EC 1.7.1.13
   2 NADP + Base Q <=> 2 NADPH + 3 H+ + 7-Cyano-7-deazaguanine  (cytosol_0)
   Genes: ACZ81_RS04765

Genes: ACZ81_RS10680, ACZ81_RS09385, ACZ81_RS03295, ACZ81_RS19355, ACZ81_RS06390, ACZ81_RS02805, ACZ81_RS02185, ACZ81_RS08155, ACZ81_RS17680, ACZ81_RS19365, ACZ81_RS18145, ACZ81_RS18665, ACZ81_RS03300, ACZ81_RS17820, ACZ81_RS09985, ACZ81_RS11835, ACZ81_RS14895, ACZ81_RS13675, ACZ81_RS17380, ACZ81_RS08580, ACZ81_RS12715, ACZ81_RS01915, ACZ81_RS10125, ACZ81_RS06910, ACZ81_RS12280, ACZ81_RS04765

Subsystem: Folate biosynthesis